Purine synthesis in Enterococcus faecium E2039
Subsystem of AGORA2 Enterococcus faecium E2039, a genome-scale metabolic model of Enterococcus faecium E2039, version 2.01. It holds 11 reactions and 12 genes.

reaction | equation | compartment | EC | gene rule | PMID
ADSL1r: adenylsuccinate lyase | N6-(1,2-Dicarboxyethyl)-AMP <-> AMP + Fumarate | cytosol | 4.3.2.2 | OKA_RS10265 | -
ADSL2r: adenylosuccinate lyase | (S)-2-[5-Amino-1-(5-phospho-D-ribosyl)imidazole-4-carboxamido]succinate <-> 5-Amino-1-(5-Phospho-D-ribosyl)imidazole-4-carboxamide + Fumarate | cytosol | 4.3.2.2 | OKA_RS10265 | -
AICART: Phosphoribosylaminoimidazolecarboxamide Formyltransferase | 10-Formyltetrahydrofolate + 5-Amino-1-(5-Phospho-D-ribosyl)imidazole-4-carboxamide <-> 5-Formamido-1-(5-phospho-D-ribosyl)imidazole-4-carboxamide + 5,6,7,8-Tetrahydrofolate | cytosol | 2.1.2.3 | 1138917.3.743_12.peg | -
IMPC: IMP Cyclohydrolase | Water + IMP <-> 5-Formamido-1-(5-phospho-D-ribosyl)imidazole-4-carboxamide | cytosol | 2.1.2.3, 3.5.4.10 | 1138917.3.743_12.peg | -
GLUPRT: Glutamine Phosphoribosyldiphosphate Amidotransferase | L-glutamine + Water + 5-Phospho-alpha-D-ribose 1-diphosphate -> L-glutamate + Diphosphate + 5-Phospho-beta-D-ribosylamine | cytosol | 2.4.2.14 | 1138917.3.746.peg | -
PRAGS: phosphoribosylglycinamide synthetase | ATP + Glycine + 5-Phospho-beta-D-ribosylamine -> ADP + N1-(5-Phospho-D-ribosyl)glycinamide + proton + hydrogenphosphate | cytosol | 6.3.4.13 | 1138917.3.742.peg | -
GARFTi: phosphoribosylglycinamide formyltransferase, irreversible | 10-Formyltetrahydrofolate + N1-(5-Phospho-D-ribosyl)glycinamide -> N2-Formyl-N1-(5-phospho-D-ribosyl)glycinamide + proton + 5,6,7,8-Tetrahydrofolate | cytosol | 2.1.2.2 | 1138917.3.744_3.peg | -
PRFGS: Phosphoribosylformylglycinamidine Synthase | ATP + N2-Formyl-N1-(5-phospho-D-ribosyl)glycinamide + L-glutamine + Water -> ADP + 2-(Formamido)-N1-(5-phospho-D-ribosyl)acetamidine + L-glutamate + proton + hydrogenphosphate | cytosol | 6.3.5.3 | 1138917.3.747_5.peg or 1138917.3.748_6.peg or 1138917.3.749_7.peg | -
PRAIS: phosphoribosylaminoimidazole synthase | ATP + 2-(Formamido)-N1-(5-phospho-D-ribosyl)acetamidine -> ADP + 5-amino-1-(5-phospho-D-ribosyl)imidazole + 2 proton + hydrogenphosphate | cytosol | 6.3.3.1 | 1138917.3.745_8.peg | -
AIRC4: Phosphoribosylaminoimidazole carboxylase | 5-amino-1-(5-phospho-D-ribosyl)imidazole + ATP + Bicarbonate -> 5-amino-1-(5-phospho-D-ribosyl)imidazole-4-carboxylate + ADP + proton + hydrogenphosphate | cytosol | 4.1.1.21 | 1138917.3.753_9.peg or 1138917.3.754_22.peg | -
PRASCSi: phosphoribosylaminoimidazolesuccinocarboxamide synthase | 5-amino-1-(5-phospho-D-ribosyl)imidazole-4-carboxylate + L-aspartate + ATP -> (S)-2-[5-Amino-1-(5-phospho-D-ribosyl)imidazole-4-carboxamido]succinate + ADP + proton + hydrogenphosphate | cytosol | 6.3.2.6 | 1138917.3.750_10.peg | -